Path2Models BMID000000140913: Arginine and proline metabolism
Organism: Francisella tularensis subsp. tularensis TIGB03
24 reactions and 12 genes.
The model assigns no subsystems; reactions are grouped by the KEGG pathway of their KEGG reaction, so a group may be only a fragment of its pathway. Arrows are two-way because the pipeline did not curate directions.

1. L-Glutamate:ammonia ligase (ADP-forming) (MNXR32767_i), EC 6.3.1.2
   H(+) + L-glutamine zwitterion + ADP + phosphate <-> NH4(+) + ATP + L-glutamate  (intracellular)
   Genes: FTU_0185 or FTU_0184

2. L-Glutamate:NADP+ oxidoreductase (deaminating) (MNXR33333_i), EC 1.4.1.13, 1.4.1.2, 1.4.1.3, 1.4.1.4
   H2O + NADP(+) + L-glutamate <-> H(+) + NH4(+) + 2-oxoglutarate + NADPH  (intracellular)
   Genes: FTU_0435 or FTU_0923 or FTU_1198

3. L-erythro-4-hydroxyglutamate:2-oxoglutarate aminotransferase (MNXR59766_i), EC 2.6.1.1, 2.6.1.23
   2-oxoglutarate + 4-hydroxy-L-glutamate(1-) <-> L-glutamate + D-4-hydroxy-2-oxoglutarate  (intracellular)
   Genes: FTU_0923 or FTU_1198

4. D-Aspartate:2-oxoglutarate aminotransferase (MNXR59767_i), EC 2.6.1.21
   4-hydroxy-L-glutamate(1-) + oxaloacetate <-> D-4-hydroxy-2-oxoglutarate + D-aspartate(1-)  (intracellular)
   Genes: FTU_0923 or FTU_1198

5. L-Glutamine amidohydrolase (MNXR32746_i), EC 1.4.1.13, 1.4.7.1, 3.5.1.2, 3.5.1.38, 4.3.3.6, 6.3.5.4, 6.3.5.5
   H2O + L-glutamine zwitterion <-> NH4(+) + L-glutamate  (intracellular)
   Genes: FTU_0184 or FTU_0185

6. (S)-1-pyrroline-5-carboxylate:NAD+ oxidoreductase (MNXR32068_i), EC 1.5.1.-, 1.5.1.12
   2 H2O + (S)-1-pyrroline-5-carboxylate + NAD(+) <-> H(+) + NADH(2-) + L-glutamate  (intracellular)
   Genes: FTU_1183

7. (S)-1-pyrroline-5-carboxylate:NADP+ oxidoreductase (MNXR32829_i), EC 1.5.1.12
   2 H2O + (S)-1-pyrroline-5-carboxylate + NADP(+) <-> H(+) + NADPH + L-glutamate  (intracellular)
   Genes: FTU_1183

8. L-Glutamate 5-semialdehyde:NAD+ oxidoreductase (MNXR32297_i), EC 1.5.1.12
   H2O + L-glutamic 5-semialdehyde zwitterion + NAD(+) <-> 2 H(+) + NADH(2-) + L-glutamate  (intracellular)
   Genes: FTU_1183

9. L-glutamate:NAD+ oxidoreductase (deaminating) (MNXR32818_i), EC 1.4.1.2, 1.4.1.3, 1.4.1.4
   H2O + NAD(+) + L-glutamate <-> H(+) + NADH(2-) + NH4(+) + 2-oxoglutarate  (intracellular)
   Genes: FTU_0435 or FTU_0923 or FTU_1198

10. L-Proline:NAD+ 5-oxidoreductase (MNXR4062_i), EC 1.5.1.2, 1.5.99.8
   H(+) + H(+) + NADH(2-) + (S)-1-pyrroline-5-carboxylate <-> L-proline + NAD(+)  (intracellular)
   Genes: FTU_1572 or FTU_1183

11. trans-4-Hydroxy-L-proline:NAD+ 5-oxidoreductase (MNXR3011_i), EC 1.5.1.12, 1.5.1.2
   H(+) + H(+) + NADH(2-) + 1-pyrroline-3-hydroxy-5-carboxylate <-> NAD(+) + trans-4-hydroxy-L-proline zwitterion  (intracellular)
   Genes: FTU_1572

12. trans-4-Hydroxy-L-proline:NADP+ 5-oxidoreductase (MNXR3012_i), EC 1.5.1.12, 1.5.1.2
   H(+) + H(+) + NADPH + 1-pyrroline-3-hydroxy-5-carboxylate <-> NADP(+) + trans-4-hydroxy-L-proline zwitterion  (intracellular)
   Genes: FTU_1572

13. trans-4-Hydroxy-L-proline:(acceptor) oxidoreductase (MNXR59472_i), EC 1.5.-.-, 1.5.1.12, 1.5.99.8
   H(+) + FADH2 + 1-pyrroline-3-hydroxy-5-carboxylate <-> trans-4-hydroxy-L-proline zwitterion + FAD  (intracellular)
   Genes: FTU_1572

14. L-Proline:NADP+ 5-oxidoreductase (MNXR55820_i), EC 1.5.1.2
   2 H(+) + (S)-1-pyrroline-5-carboxylate + NADPH <-> L-proline + NADP(+)  (intracellular)
   Genes: FTU_1572 or FTU_1183

15. L-1-Pyrroline-3-hydroxy-5-carboxylate:NADP+ oxidoreductase (MNXR26535_i), EC 1.5.1.12
   2 H2O + NADP(+) + 1-pyrroline-3-hydroxy-5-carboxylate <-> H(+) + 4-hydroxy-L-glutamate(1-) + NADPH  (intracellular)
   Genes: FTU_1183

16. L-1-Pyrroline-3-hydroxy-5-carboxylate:NAD+ oxidoreductase (MNXR26532_i), EC 1.5.1.-, 1.5.1.12
   2 H2O + NAD(+) + 1-pyrroline-3-hydroxy-5-carboxylate <-> H(+) + NADH(2-) + 4-hydroxy-L-glutamate(1-)  (intracellular)
   Genes: FTU_1183

17. L-erythro-4-Hydroxyglutamate:NAD+ oxidoreductase (MNXR54919_i), EC 1.5.1.12, 1.5.99.8
   H2O + L-4-hydroxyglutamate semialdehyde + NAD(+) <-> 2 H(+) + NADH(2-) + 4-hydroxy-L-glutamate(1-)  (intracellular)
   Genes: FTU_1183

18. L-proline:(acceptor) oxidoreductase (MNXR56693_i), EC 1.5.99.8
   H(+) + AH2 + (S)-1-pyrroline-5-carboxylate <-> L-proline + an oxidized electron acceptor  (intracellular)
   Genes: FTU_1183 or FTU_1572

19. Agmatine iminohydrolase (MNXR6639_i), EC 3.5.3.12
   H2O + agmatinium(2+) <-> N-carbamoylputrescinium(1+) + NH4(+)  (intracellular)
   Genes: FTU_0487

20. N-Carbamoylputrescine amidohydrolase (MNXR6619_i), EC 3.5.1.53
   2 H(+) + N-carbamoylputrescinium(1+) + H2O <-> putrescine + CO(2) + NH4(+)  (intracellular)
   Genes: FTU_0488

21. S-adenosyl-L-methionine carboxy-lyase [(5-deoxy-5-adenosyl)(3-aminopropyl)methylsulfonium-forming] (MNXR484_i), EC 4.1.1.50
   H(+) + S-adenosyl-L-methionine <-> CO(2) + S-adenosylmethioninaminium  (intracellular)
   Genes: FTU_0483

22. S-adenosylmethioninamine:putrescine 3-aminopropyltransferase (MNXR4892_i), EC 2.5.1.16
   H(+) + spermidine(3+) + 5'-S-methyl-5'-thioadenosine <-> putrescine + S-adenosylmethioninaminium  (intracellular)
   Genes: FTU_0484

23. S-adenosylmethioninamine:spermidine 3-aminopropyltransferase (MNXR4895_i), EC 2.5.1.16, 2.5.1.22
   H(+) + 5'-S-methyl-5'-thioadenosine + spermine(4+) <-> spermidine(3+) + S-adenosylmethioninaminium  (intracellular)
   Genes: FTU_0484

24. L-arginine carboxy-lyase (agmatine-forming) (MNXR778_i), EC 4.1.1.19
   H(+) + L-argininium(1+) <-> CO(2) + agmatinium(2+)  (intracellular)
   Genes: FTU_0485

Genes: FTU_0435, FTU_0923, FTU_1198, FTU_0185, FTU_0184, FTU_1183, FTU_0484, FTU_0483, FTU_1572, FTU_0485, FTU_0487, FTU_0488